Biosynthesis of ansamycins in Streptomyces scabies (strain 87.22)
Subsystem of Path2Models BMID000000140210, a genome-scale metabolic model of Streptomyces scabies (strain 87.22). It holds 1 reaction and 2 genes.
The model assigns no subsystems; reactions are grouped by the KEGG pathway of their KEGG reaction, so a group may be only a fragment of its pathway. Arrows are two-way because the pipeline did not curate directions.

- sedoheptulose 7-phosphate(2-) + 1-deoxy-1-imino-D-erythrose 4-phosphate <-> 3-amino-3-deoxy-D-fructose 6-phosphate + D-ribose 5-phosphate in the intracellular. sedoheptulose-7-phosphate:D-glyceraldehyde-3-phosphate glycolaldehydetransferase (EC 2.2.1.-, 2.2.1.1), encoded by SCAB_17411 or SCAB_69921.